AGORA2 Ruminococcaceae nov ERR2221180: Glycerophospholipid metabolism (part 2 of 2)
Organism: Ruminococcaceae nov ERR2221180
156 reactions and 13 genes.

reaction | equation | compartment | EC | gene rule | PMID
CDP-diacylglycerol synthetase (n-C14:1) | CTP + H+ + 1,2-ditetradec-7-enoyl-sn-glycerol 3-phosphate → CDP-1,2-ditetradec-7-enoylglycerol + Diphosphate | cytosol | 2.7.7.41 | ERR2221180.contigs.RAST.CDS.920 | -
Phosphatidylglycerol synthase (n-C14:1) | CDP-1,2-ditetradec-7-enoylglycerol + Glycerol 3-phosphate → CMP + H+ + Phosphatidylglycerophosphate (ditetradec-7-enoyl, n-C14:1) | cytosol | 2.7.8.5 | ERR2221180.contigs.RAST.CDS.1469 | -
phosphatidylglycerol phosphate phosphatase (n-C14:1) | H2O + Phosphatidylglycerophosphate (ditetradec-7-enoyl, n-C14:1) → Phosphatidylglycerol (ditetradec-7-enoyl, n-C14:1) + phosphate | cytosol | 3.1.3.27 | ERR2221180.contigs.RAST.CDS.2453 | -
diacylglycerol kinase (n-C16:0) | 1,2-Diacyl-sn-glycerol (dihexadecanoyl, n-C16:0) + ATP → ADP + H+ + 1,2-dihexadecanoyl-sn-glycerol 3-phosphate | cytosol | 2.7.1.107 | ERR2221180.contigs.RAST.CDS.240 | -
diacylglycerol kinase (n-C16:1) | 1,2-Diacyl-sn-glycerol (dihexadec-9-enoyl, n-C16:1) + ATP → ADP + H+ + 1,2-dihexadec-9-enoyl-sn-glycerol 3-phosphate | cytosol | 2.7.1.107 | ERR2221180.contigs.RAST.CDS.240 | -
CDP-diacylglycerol synthetase (n-C16:1) | CTP + H+ + 1,2-dihexadec-9-enoyl-sn-glycerol 3-phosphate → CDP-1,2-dihexadec-9-enoylglycerol + Diphosphate | cytosol | 2.7.7.41 | ERR2221180.contigs.RAST.CDS.920 | -
Phosphatidylglycerol synthase (n-C16:1) | CDP-1,2-dihexadec-9-enoylglycerol + Glycerol 3-phosphate → CMP + H+ + Phosphatidylglycerophosphate (dihexadec-9-enoyl, n-C16:1) | cytosol | 2.7.8.5 | ERR2221180.contigs.RAST.CDS.1469 | -
phosphatidylglycerol phosphate phosphatase (n-C16:1) | H2O + Phosphatidylglycerophosphate (dihexadec-9-enoyl, n-C16:1) → Phosphatidylglycerol (dihexadec-9-enoyl, n-C16:1) + phosphate | cytosol | 3.1.3.27 | ERR2221180.contigs.RAST.CDS.2453 | -
diacylglycerol kinase (n-C18:0) | 1,2-Diacyl-sn-glycerol (dioctadecanoyl, n-C18:0) + ATP → ADP + H+ + 1,2-dioctadecanoyl-sn-glycerol 3-phosphate | cytosol | 2.7.1.107 | ERR2221180.contigs.RAST.CDS.240 | -
diacylglycerol kinase (n-C18:1) | 1,2-Diacyl-sn-glycerol (dioctadec-11-enoyl, n-C18:1) + ATP → ADP + H+ + 1,2-dioctadec-11-enoyl-sn-glycerol 3-phosphate | cytosol | 2.7.1.107 | ERR2221180.contigs.RAST.CDS.240 | -
CDP-diacylglycerol synthetase (n-C18:1) | CTP + H+ + 1,2-dioctadec-11-enoyl-sn-glycerol 3-phosphate → CDP-1,2-dioctadec-11-enoylglycerol + Diphosphate | cytosol | 2.7.7.41 | ERR2221180.contigs.RAST.CDS.920 | -
Phosphatidylglycerol synthase (n-C18:1) | CDP-1,2-dioctadec-11-enoylglycerol + Glycerol 3-phosphate → CMP + H+ + Phosphatidylglycerophosphate (dioctadec-11-enoyl, n-C18:1) | cytosol | 2.7.8.5 | ERR2221180.contigs.RAST.CDS.1469 | -
phosphatidylglycerol phosphate phosphatase (n-C18:1) | H2O + Phosphatidylglycerophosphate (dioctadec-11-enoyl, n-C18:1) → Phosphatidylglycerol (dioctadec-11-enoyl, n-C18:1) + phosphate | cytosol | 3.1.3.27 | ERR2221180.contigs.RAST.CDS.2453 | -
Glycerophosphodiester Phosphodiesterase (Glycerophosphocholine) | sn-Glycero-3-phosphocholine + H2O → Choline + Glycerol 3-phosphate + H+ | cytosol | 3.1.4.2, 3.1.4.46 | ERR2221180.contigs.RAST.CDS.25 | -
glycerol-3-phosphate acyltransferase (C12:0) | Dodecanoyl-ACP (n-C12:0ACP) + Glycerol 3-phosphate → 1-acyl-sn-glycerol 3-phosphate(2-) + acyl carrier protein | cytosol | 2.3.1.15 | ERR2221180.contigs.RAST.CDS.1470 and ERR2221180.contigs.RAST.CDS.1240 | -
1-tetradecanoyl-sn-glycerol 3-phosphate O-acyltransferase (n-C12:0) | 1-acyl-sn-glycerol 3-phosphate(2-) + Dodecanoyl-ACP (n-C12:0ACP) → acyl carrier protein + 1,2-didodecanoyl-sn-glycerol 3-phosphate | cytosol | 2.3.1.51 | ERR2221180.contigs.RAST.CDS.1925 | -
Lysophospholipase L1 (2-acylglycerophosphotidate, n-C12:0) | 1-acyl-sn-glycerol 3-phosphate(2-) + H2O → laurate + Glycerol 3-phosphate + H+ | cytosol | 3.1.1.5 | ERR2221180.contigs.RAST.CDS.441 | -
glycerol-3-phosphate acyltransferase (C14:0) | Glycerol 3-phosphate + Myristoyl-ACP (n-C14:0ACP) → 1-tetradecanoyl-sn-glycerol 3-phosphate + acyl carrier protein | cytosol | 2.3.1.15 | ERR2221180.contigs.RAST.CDS.1470 and ERR2221180.contigs.RAST.CDS.1240 | -
1-tetradecanoyl-sn-glycerol 3-phosphate O-acyltransferase (n-C14:0) | 1-tetradecanoyl-sn-glycerol 3-phosphate + Myristoyl-ACP (n-C14:0ACP) → acyl carrier protein + 1,2-ditetradecanoyl-sn-glycerol 3-phosphate | cytosol | 2.3.1.51 | ERR2221180.contigs.RAST.CDS.1925 | -
Lysophospholipase L1 (2-acylglycerophosphotidate, n-C14:0) | 1-tetradecanoyl-sn-glycerol 3-phosphate + H2O → Glycerol 3-phosphate + H+ + tetradecanoate (n-C14:0) | cytosol | 3.1.1.5 | ERR2221180.contigs.RAST.CDS.441 | -
glycerol-3-phosphate acyltransferase (C14:1) | Glycerol 3-phosphate + cis-tetradec-7-enoyl-[acyl-carrier protein] (n-C14:1) → 1-tetradec-7-enoyl-sn-glycerol 3-phosphate + acyl carrier protein | cytosol | 2.3.1.15 | ERR2221180.contigs.RAST.CDS.1470 and ERR2221180.contigs.RAST.CDS.1240 | -
1-tetradec-7-enoyl-sn-glycerol 3-phosphate O-acyltransferase (n-C14:1) | 1-tetradec-7-enoyl-sn-glycerol 3-phosphate + cis-tetradec-7-enoyl-[acyl-carrier protein] (n-C14:1) → acyl carrier protein + 1,2-ditetradec-7-enoyl-sn-glycerol 3-phosphate | cytosol | 2.3.1.51 | ERR2221180.contigs.RAST.CDS.1925 | -
Lysophospholipase L1 (2-acylglycerophosphotidate, n-C14:1) | 1-tetradec-7-enoyl-sn-glycerol 3-phosphate + H2O → Glycerol 3-phosphate + H+ + tetradecenoate (n-C14:1) | cytosol | 3.1.1.5 | ERR2221180.contigs.RAST.CDS.441 | -
glycerol-3-phosphate acyltransferase (C16:0) | Glycerol 3-phosphate + Palmitoyl-ACP (n-C16:0ACP) → 1-hexadecanoyl-sn-glycerol 3-phosphate + acyl carrier protein | cytosol | 2.3.1.15 | ERR2221180.contigs.RAST.CDS.1470 and ERR2221180.contigs.RAST.CDS.1240 | -
1-hexadecanoyl-sn-glycerol 3-phosphate O-acyltransferase (n-C16:0) | 1-hexadecanoyl-sn-glycerol 3-phosphate + Palmitoyl-ACP (n-C16:0ACP) → acyl carrier protein + 1,2-dihexadecanoyl-sn-glycerol 3-phosphate | cytosol | 2.3.1.51 | ERR2221180.contigs.RAST.CDS.1925 | -
Lysophospholipase L1 (2-acylglycerophosphotidate, n-C16:0) | 1-hexadecanoyl-sn-glycerol 3-phosphate + H2O → Glycerol 3-phosphate + H+ + Hexadecanoate (n-C16:0) | cytosol | 3.1.1.5 | ERR2221180.contigs.RAST.CDS.441 | -
glycerol-3-phosphate acyltransferase (C16:1) | Glycerol 3-phosphate + cis-hexadec-9-enoyl-[acyl-carrier protein] (n-C16:1) → 1-hexadec-9-enoyl-sn-glycerol 3-phosphate + acyl carrier protein | cytosol | 2.3.1.15 | ERR2221180.contigs.RAST.CDS.1470 and ERR2221180.contigs.RAST.CDS.1240 | -
1-hexadec-7-enoyl-sn-glycerol 3-phosphate O-acyltransferase (n-C16:1) | 1-hexadec-9-enoyl-sn-glycerol 3-phosphate + cis-hexadec-9-enoyl-[acyl-carrier protein] (n-C16:1) → acyl carrier protein + 1,2-dihexadec-9-enoyl-sn-glycerol 3-phosphate | cytosol | 2.3.1.51 | ERR2221180.contigs.RAST.CDS.1925 | -
Lysophospholipase L1 (2-acylglycerophosphotidate, n-C16:1) | 1-hexadec-9-enoyl-sn-glycerol 3-phosphate + H2O → Glycerol 3-phosphate + H+ + Hexadecenoate (n-C16:1) | cytosol | 3.1.1.5 | ERR2221180.contigs.RAST.CDS.441 | -
glycerol-3-phosphate acyltransferase (C18:0) | Glycerol 3-phosphate + Octadecanoyl-ACP (n-C18:0ACP) → 1-octadecanoyl-sn-glycerol 3-phosphate + acyl carrier protein | cytosol | 2.3.1.15 | ERR2221180.contigs.RAST.CDS.1470 and ERR2221180.contigs.RAST.CDS.1240 | -
1-octadecanoyl-sn-glycerol 3-phosphate O-acyltransferase (n-C18:0) | 1-octadecanoyl-sn-glycerol 3-phosphate + Octadecanoyl-ACP (n-C18:0ACP) → acyl carrier protein + 1,2-dioctadecanoyl-sn-glycerol 3-phosphate | cytosol | 2.3.1.51 | ERR2221180.contigs.RAST.CDS.1925 | -
Lysophospholipase L1 (2-acylglycerophosphotidate, n-C18:0) | 1-octadecanoyl-sn-glycerol 3-phosphate + H2O → Glycerol 3-phosphate + H+ + octadecanoate (n-C18:0) | cytosol | 3.1.1.5 | ERR2221180.contigs.RAST.CDS.441 | -
glycerol-3-phosphate acyltransferase (C18:1) | Glycerol 3-phosphate + cis-octadec-11-enoyl-[acyl-carrier protein] (n-C18:1) → 1-octadec-11-enoyl-sn-glycerol 3-phosphate + acyl carrier protein | cytosol | 2.3.1.15 | ERR2221180.contigs.RAST.CDS.1470 and ERR2221180.contigs.RAST.CDS.1240 | -
1-octadec-7-enoyl-sn-glycerol 3-phosphate O-acyltransferase (n-C18:1) | 1-octadec-11-enoyl-sn-glycerol 3-phosphate + cis-octadec-11-enoyl-[acyl-carrier protein] (n-C18:1) → acyl carrier protein + 1,2-dioctadec-11-enoyl-sn-glycerol 3-phosphate | cytosol | 2.3.1.51 | ERR2221180.contigs.RAST.CDS.1925 | -
Lysophospholipase L1 (2-acylglycerophosphotidate, n-C18:1) | 1-octadec-11-enoyl-sn-glycerol 3-phosphate + H2O → Glycerol 3-phosphate + H+ + octadecenoate (n-C18:1) | cytosol | 3.1.1.5 | ERR2221180.contigs.RAST.CDS.441 | -
glycerol-3-phosphate cytidylyltransferase | CTP + Glycerol 3-phosphate + H+ → CDPglycerol + Diphosphate | cytosol | 2.7.7.39 | - | -
Glycerol-3-Phosphate Dehydrogenase (NAD) | Glycerol 3-phosphate + NAD+ ⇌ Dihydroxyacetone phosphate + H+ + NADH | cytosol | 1.1.1.94 | ERR2221180.contigs.RAST.CDS.1239 | -
glycerol-3-phosphate dehydrogenase (NADP) | Glycerol 3-phosphate + NADP+ → Dihydroxyacetone phosphate + H+ + NADPH | cytosol | 1.1.1.94 | ERR2221180.contigs.RAST.CDS.1239 | -
anteisoheptadecanoyl-Diacylglycerol kinase | 1,2-Dianteisoheptadecanoyl-sn-glycerol + ATP → ADP + H+ + 1,2-dianteisoheptadecanoyl-sn-glycerol 3-phosphate (14-methyl-hexadecanoyl, anteiso-C17) | cytosol | 2.7.1.107 | ERR2221180.contigs.RAST.CDS.240 | -
anteisopentadecanoyl-Diacylglycerol kinase | 1,2-Dianteisopentadecanoyl-sn-glycerol + ATP → ADP + H+ + 1,2-dianteisopentadecanoyl-sn-glycerol 3-phosphate (12-methyl-tetradecanoyl, anteiso-C15) | cytosol | 2.7.1.107 | ERR2221180.contigs.RAST.CDS.240 | -
isoheptadecanoyl-Diacylglycerol kinase | 1,2-Diisoheptadecanoyl-sn-glycerol + ATP → ADP + H+ + 1,2-diisoheptadecanoyl-sn-glycerol 3-phosphate (15-methyl-hexadecanoyl, iso-C17) | cytosol | 2.7.1.107 | ERR2221180.contigs.RAST.CDS.240 | -
isohexadecanoyl-Diacylglycerol kinase | 1,2-Diisohexadecanoyl-sn-glycerol + ATP → ADP + H+ + 1,2-diisohexadecanoyl-sn-glycerol 3-phosphate (14-methyl-pentadecanoyl, iso-C16) | cytosol | 2.7.1.107 | ERR2221180.contigs.RAST.CDS.240 | -
isopentadecanoyl-Diacylglycerol kinase | 1,2-Diisopentadecanoyl-sn-glycerol + ATP → ADP + H+ + 1,2-diisopentadecanoyl-sn-glycerol 3-phosphate (13-methyl-tetradecanoyl, iso-C15) | cytosol | 2.7.1.107 | ERR2221180.contigs.RAST.CDS.240 | -
isotetradecanoyl-Diacylglycerol kinase | 1,2-Diisotetradecanoyl-sn-glycerol + ATP → ADP + H+ + 1,2-diisotetradecanoyl-sn-glycerol 3-phosphate (12-methyl-tridecanoyl, iso-C14) | cytosol | 2.7.1.107 | ERR2221180.contigs.RAST.CDS.240 | -
Lysophospholipase L1 (2-acylglycerophosphoethanolamine, n-C12:0) | 1-Acyl-sn-glycero-3-phosphoethanolamine (n-C12:0) + H2O → laurate + sn-Glycero-3-phosphoethanolamine + H+ | cytosol | 3.1.1.5 | ERR2221180.contigs.RAST.CDS.441 | -
Glycerophosphodiester phosphodiesterase (Glycerophosphoethanolamine) | sn-Glycero-3-phosphoethanolamine + H2O → Ethanolamine + Glycerol 3-phosphate + H+ | cytosol | 3.1.4.46 | ERR2221180.contigs.RAST.CDS.25 | -
Lysophospholipase L1 (2-acylglycerophosphoethanolamine, n-C14:0) | 1-Acyl-sn-glycero-3-phosphoethanolamine (n-C14:0) + H2O → sn-Glycero-3-phosphoethanolamine + H+ + tetradecanoate (n-C14:0) | cytosol | 3.1.1.5 | ERR2221180.contigs.RAST.CDS.441 | -
Lysophospholipase L1 (2-acylglycerophosphoethanolamine, n-C14:1) | 1-Acyl-sn-glycero-3-phosphoethanolamine (n-C14:1) + H2O → sn-Glycero-3-phosphoethanolamine + H+ + tetradecenoate (n-C14:1) | cytosol | 3.1.1.5 | ERR2221180.contigs.RAST.CDS.441 | -
Lysophospholipase L1 (2-acylglycerophosphoethanolamine, n-C16:0) | 1-Acyl-sn-glycero-3-phosphoethanolamine (n-C16:0) + H2O → sn-Glycero-3-phosphoethanolamine + H+ + Hexadecanoate (n-C16:0) | cytosol | 3.1.1.5 | ERR2221180.contigs.RAST.CDS.441 | -
Lysophospholipase L1 (2-acylglycerophosphoethanolamine, n-C16:1) | 1-Acyl-sn-glycero-3-phosphoethanolamine (n-C16:1) + H2O → sn-Glycero-3-phosphoethanolamine + H+ + Hexadecenoate (n-C16:1) | cytosol | 3.1.1.5 | ERR2221180.contigs.RAST.CDS.441 | -
Lysophospholipase L1 (2-acylglycerophosphoethanolamine, n-C18:0) | 1-Acyl-sn-glycero-3-phosphoethanolamine (n-C18:0) + H2O → sn-Glycero-3-phosphoethanolamine + H+ + octadecanoate (n-C18:0) | cytosol | 3.1.1.5 | ERR2221180.contigs.RAST.CDS.441 | -
Lysophospholipase L1 (2-acylglycerophosphoethanolamine, n-C18:1) | 1-Acyl-sn-glycero-3-phosphoethanolamine (n-C18:1) + H2O → sn-Glycero-3-phosphoethanolamine + H+ + octadecenoate (n-C18:1) | cytosol | 3.1.1.5 | ERR2221180.contigs.RAST.CDS.441 | -
Lysophospholipase L1 (2-acylglycerophosphoglycerol, n-C12:0) | 1-Acyl-sn-glycero-3-phosphoglycerol (n-C12:0) + H2O → laurate + Glycerophosphoglycerol + H+ | cytosol | 3.1.1.5 | ERR2221180.contigs.RAST.CDS.441 | -
Glycerophosphodiester phosphodiesterase (Glycerophosphoglycerol) | Glycerophosphoglycerol + H2O → Glycerol 3-phosphate + Glycerol + H+ | cytosol | 3.1.4.46 | ERR2221180.contigs.RAST.CDS.25 | -
Lysophospholipase L1 (2-acylglycerophosphoglycerol, n-C14:0) | 1-Acyl-sn-glycero-3-phosphoglycerol (n-C14:0) + H2O → Glycerophosphoglycerol + H+ + tetradecanoate (n-C14:0) | cytosol | 3.1.1.5 | ERR2221180.contigs.RAST.CDS.441 | -
Lysophospholipase L1 (2-acylglycerophosphoglycerol, n-C14:1) | 1-Acyl-sn-glycero-3-phosphoglycerol (n-C14:1) + H2O → Glycerophosphoglycerol + H+ + tetradecenoate (n-C14:1) | cytosol | 3.1.1.5 | ERR2221180.contigs.RAST.CDS.441 | -
Lysophospholipase L1 (2-acylglycerophosphoglycerol, n-C16:0) | 1-Acyl-sn-glycero-3-phosphoglycerol (n-C16:0) + H2O → Glycerophosphoglycerol + H+ + Hexadecanoate (n-C16:0) | cytosol | 3.1.1.5 | ERR2221180.contigs.RAST.CDS.441 | -
Lysophospholipase L1 (2-acylglycerophosphoglycerol, n-C16:1) | 1-Acyl-sn-glycero-3-phosphoglycerol (n-C16:1) + H2O → Glycerophosphoglycerol + H+ + Hexadecenoate (n-C16:1) | cytosol | 3.1.1.5 | ERR2221180.contigs.RAST.CDS.441 | -
Lysophospholipase L1 (2-acylglycerophosphoglycerol, n-C18:0) | 1-Acyl-sn-glycero-3-phosphoglycerol (n-C18:0) + H2O → Glycerophosphoglycerol + H+ + octadecanoate (n-C18:0) | cytosol | 3.1.1.5 | ERR2221180.contigs.RAST.CDS.441 | -
Lysophospholipase L1 (2-acylglycerophosphoglycerol, n-C18:1) | 1-Acyl-sn-glycero-3-phosphoglycerol (n-C18:1) + H2O → Glycerophosphoglycerol + H+ + octadecenoate (n-C18:1) | cytosol | 3.1.1.5 | ERR2221180.contigs.RAST.CDS.441 | -
Lysophospholipase L2 (2-acylglycerophosphotidate, n-C12:0) | 2-dodecanoyl-sn-glycerol 3-phosphate + H2O → laurate + Glycerol 3-phosphate + 2 H+ | cytosol | 3.1.1.5 | ERR2221180.contigs.RAST.CDS.441 | -
Lysophospholipase L2 (2-acylglycerophosphotidate, n-C14:0) | 2-tetradecanoyl-sn-glycerol 3-phosphate + H2O → Glycerol 3-phosphate + 2 H+ + tetradecanoate (n-C14:0) | cytosol | 3.1.1.5 | ERR2221180.contigs.RAST.CDS.441 | -
Lysophospholipase L2 (2-acylglycerophosphotidate, n-C14:1) | 2-tetradec-7-enoyl-sn-glycerol 3-phosphate + H2O → Glycerol 3-phosphate + 2 H+ + tetradecenoate (n-C14:1) | cytosol | 3.1.1.5 | ERR2221180.contigs.RAST.CDS.441 | -
Lysophospholipase L2 (2-acylglycerophosphotidate, n-C16:0) | 2-hexadecanoyl-sn-glycerol 3-phosphate + H2O → Glycerol 3-phosphate + 2 H+ + Hexadecanoate (n-C16:0) | cytosol | 3.1.1.5 | ERR2221180.contigs.RAST.CDS.441 | -
Lysophospholipase L2 (2-acylglycerophosphotidate, n-C16:1) | 2-hexadec-9-enoyl-sn-glycerol 3-phosphate + H2O → Glycerol 3-phosphate + 2 H+ + Hexadecenoate (n-C16:1) | cytosol | 3.1.1.5 | ERR2221180.contigs.RAST.CDS.441 | -
Lysophospholipase L2 (2-acylglycerophosphotidate, n-C18:0) | 2-octadecanoyl-sn-glycerol 3-phosphate + H2O → Glycerol 3-phosphate + 2 H+ + octadecanoate (n-C18:0) | cytosol | 3.1.1.5 | ERR2221180.contigs.RAST.CDS.441 | -
Lysophospholipase L2 (2-acylglycerophosphotidate, n-C18:1) | 2-octadec-11-enoyl-sn-glycerol 3-phosphate + H2O → Glycerol 3-phosphate + 2 H+ + octadecenoate (n-C18:1) | cytosol | 3.1.1.5 | ERR2221180.contigs.RAST.CDS.441 | -
Lysophospholipase L2 (2-acylglycerophosphoethanolamine, n-C12:0) | 2-Acyl-sn-glycero-3-phosphoethanolamine (n-C12:0) + H2O → laurate + sn-Glycero-3-phosphoethanolamine + H+ | cytosol | 3.1.1.5 | ERR2221180.contigs.RAST.CDS.441 | -
Lysophospholipase L2 (2-acylglycerophosphoethanolamine, n-C14:0) | 2-Acyl-sn-glycero-3-phosphoethanolamine (n-C14:0) + H2O → sn-Glycero-3-phosphoethanolamine + H+ + tetradecanoate (n-C14:0) | cytosol | 3.1.1.5 | ERR2221180.contigs.RAST.CDS.441 | -
Lysophospholipase L2 (2-acylglycerophosphoethanolamine, n-C14:1) | 2-Acyl-sn-glycero-3-phosphoethanolamine (n-C14:1) + H2O → sn-Glycero-3-phosphoethanolamine + H+ + tetradecenoate (n-C14:1) | cytosol | 3.1.1.5 | ERR2221180.contigs.RAST.CDS.441 | -
Lysophospholipase L2 (2-acylglycerophosphoethanolamine, n-C16:0) | 2-Acyl-sn-glycero-3-phosphoethanolamine (n-C16:0) + H2O → sn-Glycero-3-phosphoethanolamine + H+ + Hexadecanoate (n-C16:0) | cytosol | 3.1.1.5 | ERR2221180.contigs.RAST.CDS.441 | -
Lysophospholipase L2 (2-acylglycerophosphoethanolamine, n-C16:1) | 2-Acyl-sn-glycero-3-phosphoethanolamine (n-C16:1) + H2O → sn-Glycero-3-phosphoethanolamine + H+ + Hexadecenoate (n-C16:1) | cytosol | 3.1.1.5 | ERR2221180.contigs.RAST.CDS.441 | -
Lysophospholipase L2 (2-acylglycerophosphoethanolamine, n-C18:0) | 2-Acyl-sn-glycero-3-phosphoethanolamine (n-C18:0) + H2O → sn-Glycero-3-phosphoethanolamine + H+ + octadecanoate (n-C18:0) | cytosol | 3.1.1.5 | ERR2221180.contigs.RAST.CDS.441 | -
Lysophospholipase L2 (2-acylglycerophosphoethanolamine, n-C18:1) | 2-Acyl-sn-glycero-3-phosphoethanolamine (n-C18:1) + H2O → sn-Glycero-3-phosphoethanolamine + H+ + octadecenoate (n-C18:1) | cytosol | 3.1.1.5 | ERR2221180.contigs.RAST.CDS.441 | -
Lysophospholipase L2 (2-acylglycerophosphoglycerol, n-C12:0) | 2-Acyl-sn-glycero-3-phosphoglycerol (n-C12:0) + H2O → laurate + Glycerophosphoglycerol + H+ | cytosol | 3.1.1.5 | ERR2221180.contigs.RAST.CDS.441 | -
Lysophospholipase L2 (2-acylglycerophosphoglycerol, n-C14:0) | 2-Acyl-sn-glycero-3-phosphoglycerol (n-C14:0) + H2O → Glycerophosphoglycerol + H+ + tetradecanoate (n-C14:0) | cytosol | 3.1.1.5 | ERR2221180.contigs.RAST.CDS.441 | -
Lysophospholipase L2 (2-acylglycerophosphoglycerol, n-C14:1) | 2-Acyl-sn-glycero-3-phosphoglycerol (n-C14:1) + H2O → Glycerophosphoglycerol + H+ + tetradecenoate (n-C14:1) | cytosol | 3.1.1.5 | ERR2221180.contigs.RAST.CDS.441 | -
Lysophospholipase L2 (2-acylglycerophosphoglycerol, n-C16:0) | 2-Acyl-sn-glycero-3-phosphoglycerol (n-C16:0) + H2O → Glycerophosphoglycerol + H+ + Hexadecanoate (n-C16:0) | cytosol | 3.1.1.5 | ERR2221180.contigs.RAST.CDS.441 | -
Lysophospholipase L2 (2-acylglycerophosphoglycerol, n-C16:1) | 2-Acyl-sn-glycero-3-phosphoglycerol (n-C16:1) + H2O → Glycerophosphoglycerol + H+ + Hexadecenoate (n-C16:1) | cytosol | 3.1.1.5 | ERR2221180.contigs.RAST.CDS.441 | -
Lysophospholipase L2 (2-acylglycerophosphoglycerol, n-C18:0) | 2-Acyl-sn-glycero-3-phosphoglycerol (n-C18:0) + H2O → Glycerophosphoglycerol + H+ + octadecanoate (n-C18:0) | cytosol | 3.1.1.5 | ERR2221180.contigs.RAST.CDS.441 | -
Lysophospholipase L2 (2-acylglycerophosphoglycerol, n-C18:1) | 2-Acyl-sn-glycero-3-phosphoglycerol (n-C18:1) + H2O → Glycerophosphoglycerol + H+ + octadecenoate (n-C18:1) | cytosol | 3.1.1.5 | ERR2221180.contigs.RAST.CDS.441 | -